Genome-scale model of Yarrowia lipolytica W29 (yhong075-sketch/iyali26_gem): Cysteine and methionine metabolism
Organism: Yarrowia lipolytica
28 reactions and 29 genes.

reaction | equation | compartment | EC | gene rule | PMID
homoserine O-trans-acetylase | acetyl-CoA + L-homoserine → CoA + O-acetyl-L-homoserine | cytoplasm | 2.3.1.31 | YALI1_C33270g [YALI1C33270g] or COBRAProtein427 [YALI1E01235g] | -
cystathionine gamma-synthase | L-cysteine + O-acetyl-L-homoserine → acetate + L-cystathionine | cytoplasm | 2.5.1.48 | YALI1_D21408g [YALI1D21408g] | -
cystathionine b-lyase | H2O + L-cystathionine → pyruvate + ammonium + L-homocysteine | cytoplasm | 4.4.1.8, 4.4.1.13 | YALI1_D00614g [YALI1D00614g] | -
5-methyltetrahydropteroyltriglutamate-homocysteine S-methyltransferase | 5-methyltetrahydropteroyltri-L-glutamic acid + L-homocysteine → L-methionine + tetrahydropteroyltri-L-glutamic acid | cytoplasm | 2.1.1.14 | COBRAProtein64 [YALI1E15659g] | -
methionine adenosyltransferase | H2O + L-methionine + ATP + H+_p+1 → phosphate + diphosphate + S-adenosyl-L-methionine | cytoplasm | 2.5.1.6 | YALI1_B19079g [YALI1B19079g] | -
adenosylmethionine decarboxylase | S-adenosyl-L-methionine → CO2 + S-adenosylmethioninamine | cytoplasm | 4.1.1.50 | COBRAProtein106 [YALI1D09712g] or YALI1_E24149g [YALI1E24149g] | -
spermidine synthase | S-adenosylmethioninamine + putrescine → 3 H+_p+1 + 5'-S-methyl-5'-thioadenosine + spermidine | cytoplasm | 2.5.1.16 | YALI1_E05701g [YALI1E05701g] or YALI1_E39295g [YALI1E39295g] | -
2-keto-4-methylthiobutyrate transamination | 4-methylthio-2-oxobutanoate + L-glutamate + H+_p+1 → 2-oxoglutarate + L-methionine | cytoplasm | 2.6.1.57 | - | -
3-sulfino-L-alanine:2-oxoglutarate aminotransferase | H+_p+1 + 2-oxoglutarate + 3-Sulfino-L-alanine → L-glutamate + 3-Sulfinylpyruvate | cytoplasm | 2.6.1.1 | YALI1_B03198g [YALI1B03198g] or YALI1_F36966g [YALI1F36966g] | -
NO NAME | H2O + 3-Sulfinylpyruvate → pyruvate + H+_p+1 + sulphite | cytoplasm | - | - | -
5-methylthioribose-1-phosphate isomerase | S-methyl-5-thio-alpha-D-ribose 1-phosphate + 2 H+_p+1 ⇌ S-methyl-5-thio-D-ribulose 1-phosphate | cytoplasm | 5.3.1.23 | COBRAProtein66 [YALI1A16642g] | -
5-methylthio-5-deoxy-D-ribulose 1-phosphate dehydratase | S-methyl-5-thio-D-ribulose 1-phosphate → 5-(methylsulfanyl)-2,3-dioxopentyl phosphate + H2O + 2 H+_p+1 | cytoplasm | 4.2.1.109 | COBRAProtein65 [YALI1C28497g] | -
cysteine synthase | hydrogen sulfide + O-acetyl-L-serine + H+_p+1 → acetate + L-cysteine | cytoplasm | 2.5.1.47 | COBRAProtein257 [YALI1E10364g] or YALI1_F18920g [YALI1F18920g] or YALI1_D33380g [YALI1D33380g] | -
O-succinylhomoserine lyase (L-cysteine) | L-cysteine + O-succinyl-L-homoserine ⇌ L-cystathionine + succinate | cytoplasm | 2.5.1.48, 4.4.1.1, 4.4.1.13 | YALI1_D00614g [YALI1D00614g] or YALI1_F08705g [YALI1F08705g] | -
L-Cysteine:oxygen oxidoreductase | oxygen + L-cysteine → H+_p+1 + 3-Sulfino-L-alanine | cytoplasm | 1.13.11.20 | COBRAProtein1042 [YALI1F15367g] | -
O-acetylhomoserine (thiol)-lyase | O-acetyl-L-homoserine + hydrogen sulfide + H+_p+1 → L-homocysteine + acetate | cytoplasm | 2.5.1.49 | YALI1_D33380g [YALI1D33380g] | -
homocysteine S-methyltransferase | L-homocysteine + S-adenosyl-L-methionine → L-methionine + S-adenosyl-L-homocysteine + H+_p+1 | cytoplasm | 2.1.1.10, 2.1.1.- | YALI1_F32969g [YALI1F32969g] | -
adenosylhomocysteinase | H2O + S-adenosyl-L-homocysteine → L-homocysteine + adenosine | cytoplasm | 3.3.1.1, 3.13.2.1 | YALI1_F15517g [YALI1F15517g] | -
L-Cysteine:2-oxoglutarate aminotransferase | 2-oxoglutarate + L-cysteine ⇌ L-glutamate + Mercaptopyruvate | cytoplasm | 2.6.1.1 | YALI1_B03198g [YALI1B03198g] or YALI1_F36966g [YALI1F36966g] | -
3-Mercaptopyruvate:cyanide sulfurtransferase | sulphite + Mercaptopyruvate → pyruvate + Thiosulfate | cytoplasm | 2.8.1.2 | YALI1_F30877g [YALI1F30877g] | -
O3-acetyl-L-serine:thiosulfate 2-amino-2-carboxyethyltransferase (reducing, L-cysteine-forming); O3-acetyl-L-serine acetate-lyase (thiosulfate-reducing, L-cysteine-forming) | O-acetyl-L-serine + Thiosulfate + Thioredoxin → H+_p+1 + acetate + L-cysteine + sulphite + Thioredoxin disulfide | cytoplasm | 2.5.1.47 | YALI1_D33380g [YALI1D33380g] or COBRAProtein257 [YALI1E10364g] or YALI1_F18920g [YALI1F18920g] | -
2,3-diketo-5-methylthio-1-phosphopentane degradation reaction | 5-(methylsulfanyl)-2,3-dioxopentyl phosphate + 3 H2O → 3 H+_p+1 + 4-methylthio-2-oxobutanoate + formate + phosphate | cytoplasm | 1.13.11.54, 1.13.11.53, 3.1.3.77 | COBRAProtein11 [YALI1A14287g] and COBRAProtein12 [YALI1D20706g] | -
5'-methylthioadenosine phosphorylase | phosphate + 5'-S-methyl-5'-thioadenosine → adenine + S-methyl-5-thio-alpha-D-ribose 1-phosphate + 2 H+_p+1 | cytoplasm | 2.4.2.28 | COBRAProtein56 [YALI1B17871g] | -
O-acetylhomoserine (thiol)-lyase | O-acetyl-L-homoserine + methanethiol → L-methionine + acetate | cytoplasm | 2.5.1.49 | YALI1_D33380g [YALI1D33380g] | -
serine O-acetyltransferase | acetyl-CoA + L-serine → CoA + O-acetyl-L-serine | cytoplasm | 2.3.1.30 | - | -
O-succinylhomoserine lyase (elimination) | O-succinyl-L-homoserine + H2O → ammonium + 2-oxobutanoate + succinate | cytoplasm | 2.5.1.48 | YALI1_C30440g [YALI1C30440g] or YALI1_D21408g [YALI1D21408g] | - Closed in the default model.
L-Serine hydro-lyase | L-serine → H2O + dehydroalanine | cytoplasm | 4.3.1.17 | COBRAProtein470 [YALI1E12987g] or YALI1_B21155g [YALI1B21155g] | -
L-methionine:oxidized-thioredoxin S-oxidoreductase | Thioredoxin + L-Methionine S-oxide → H2O + L-methionine + Thioredoxin disulfide | cytoplasm | 1.8.4.13, 1.8.4.14 | YALI1_F32534g [YALI1F32534g] | -

Genes: COBRAProtein11, COBRAProtein12, COBRAProtein56, COBRAProtein64, COBRAProtein65, COBRAProtein66, YALI1_F15517g, COBRAProtein106, YALI1_E24149g, YALI1_D00614g, YALI1_D21408g, COBRAProtein257, YALI1_F18920g, YALI1_D33380g, YALI1_F32969g, YALI1_C33270g, COBRAProtein427, YALI1_B19079g, YALI1_F08705g, YALI1_E05701g, YALI1_E39295g, YALI1_C30440g, COBRAProtein470, YALI1_B21155g, COBRAProtein1042, YALI1_B03198g, YALI1_F36966g, YALI1_F30877g, YALI1_F32534g